Starch and sucrose metabolism in Streptococcus salivarius 57 I
Subsystem of AGORA2 Streptococcus salivarius 57 I, a genome-scale metabolic model of Streptococcus salivarius 57 I, version 2.01. It holds 17 reactions and 8 genes.

- 8 H2O + starch, structure 1 (1,6-{7[1,4-Glc], 4[1,4-Glc]}) -> 8 D-glucose + starch, structure 2 (1,6-{2[1,4-Glc], [1,4-Glc]}) in the extracellular space. Alpha-Amylase, Extracellular (Strch1 -> Strch2), no gene assigned.
- H2O + starch, structure 2 (1,6-{2[1,4-Glc], [1,4-Glc]}) -> D-glucose + Maltose in the extracellular space. Oligo-1, 6-Glucosidase (Strch2 ->Strch3), Extracellular, no gene assigned.
- H2O + Sucrose 6-phosphate -> D-Fructose + D-Glucose 6-phosphate in the cytosol. beta-fructofuranosidase (EC 3.2.1.26), encoded by Streptococcus_salivarius_57_I__.RAST.CDS.786.
- ADP alpha-D-glucoside(2-) -> ADP + Glycogen + H+ in the cytosol. glycogen synthase (ADPGlc) (EC 2.4.1.21), encoded by Streptococcus_salivarius_57_I__.RAST.CDS.607.
- Glycogen + phosphate -> D-Glucose 1-phosphate in the cytosol. glycogen phosphorylase, encoded by Streptococcus_salivarius_57_I__.RAST.CDS.1007 or Streptococcus_salivarius_57_I__.RAST.CDS.608.
- maltopentaose + phosphate <-> D-Glucose 1-phosphate + Maltotetraose in the cytosol. Maltodextrin phosphorylase (maltopentaose) (EC 2.4.1.1), encoded by Streptococcus_salivarius_57_I__.RAST.CDS.1007.
- Maltohexaose + phosphate <-> D-Glucose 1-phosphate + maltopentaose in the cytosol. Maltodextrin phosphorylase (maltohexaose) (EC 2.4.1.1), encoded by Streptococcus_salivarius_57_I__.RAST.CDS.1007.
- maltoheptaose + phosphate <-> D-Glucose 1-phosphate + Maltohexaose in the cytosol. Maltodextrin phosphorylase (maltoheptaose) (EC 2.4.1.1), encoded by Streptococcus_salivarius_57_I__.RAST.CDS.1007.
- Maltose + Maltohexaose -> D-glucose + maltoheptaose in the cytosol. Amylomaltase (maltohexaose) (EC 2.4.1.25), encoded by Streptococcus_salivarius_57_I__.RAST.CDS.1008.
- Maltose + maltopentaose -> D-glucose + Maltohexaose in the cytosol. Amylomaltase (maltopentaose) (EC 2.4.1.25), encoded by Streptococcus_salivarius_57_I__.RAST.CDS.1008.
- Maltose + Maltotetraose -> D-glucose + maltopentaose in the cytosol. Amylomaltase (maltotetraose) (EC 2.4.1.25), encoded by Streptococcus_salivarius_57_I__.RAST.CDS.1008.
- H2O + Maltose 6-phosphate -> D-Glucose 6-phosphate + D-glucose in the cytosol. maltose-6-phosphate hydrolase (EC 3.2.1.122), no gene assigned.
- H2O + maltotriose -> D-glucose + Maltose in the cytosol. Maltodextrin Glucosidase (Maltotriose) (EC 3.2.1.20), no gene assigned.
- Maltose + maltotriose -> D-glucose + Maltotetraose in the cytosol. Amylomaltase (maltotriose) (EC 2.4.1.25), encoded by Streptococcus_salivarius_57_I__.RAST.CDS.1008.
- Acetyl-CoA + Maltose <-> Acetyl-maltose + CoA in the cytosol. maltose O-acetyltransferase (EC 2.3.1.79), encoded by Streptococcus_salivarius_57_I__.RAST.CDS.658 or Streptococcus_salivarius_57_I__.RAST.CDS.628.
- 399 H2O + pullulan (n=1200 repeat units, alpha-1,4 and alph-1,6 bounds) -> 400 maltotriose in the extracellular space. pullulane hydrolysis by alpha-1,6 pullulanase and alpha-amylase (EC 3.2.1.41), no gene assigned.
- H2O + alpha,alpha-Trehalose 6-phosphate -> D-Glucose 6-phosphate + D-glucose in the cytosol. trehalose-6-phosphate hydrolase (EC 3.2.1.93), encoded by Streptococcus_salivarius_57_I__.RAST.CDS.118.

Genes: Streptococcus_salivarius_57_I__.RAST.CDS.1008, Streptococcus_salivarius_57_I__.RAST.CDS.786, Streptococcus_salivarius_57_I__.RAST.CDS.1007, Streptococcus_salivarius_57_I__.RAST.CDS.608, Streptococcus_salivarius_57_I__.RAST.CDS.607, Streptococcus_salivarius_57_I__.RAST.CDS.658, Streptococcus_salivarius_57_I__.RAST.CDS.628, Streptococcus_salivarius_57_I__.RAST.CDS.118